One subsystem of fbc_iIA409_20Z (mishakula-group/Dechloromonas_agitata_GSM), a genome-scale metabolic model of an organism or community that the file does not name: 3 reactions and 3 genes.
The model file names no subsystems; reactions are grouped by the subsystem or pathway that their identifiers have in BiGG, VMH, KEGG or MetaCyc, so a group may be only a fragment of its pathway.

reaction | equation | compartment | EC | gene rule | PMID
glycerate 2-kinase | ATP + D-glycerate <=> 3-phospho-D-glycerate + ADP + H+ | cytosol | 2.7.1.165, 2.7.1.31 | MEALZ_3222 | -
phosphoglycerate dehydrogenase | 3-phospho-D-glycerate + NAD+ => 3-phospho-hydroxypyruvate + H+ + NADH | cytosol | 1.1.1.95 | MEALZ_1031 | -
phosphoserine transaminase | 3-phospho-hydroxypyruvate + L-glutamate => 3-phospho-L-serine + 2-oxoglutarate | cytosol | 2.6.1.52 | MEALZ_2499 | -

Genes: MEALZ_3222, MEALZ_1031, MEALZ_2499

Subsystem: Glycine and Serine Metabolism